D-Glutamine and D-glutamate metabolism in Limosilactobacillus reuteri
Subsystem of Lactobacillus reuteri strain An71 (Tjmoutinho/Lactobacillus), a genome-scale metabolic model of Limosilactobacillus reuteri. It holds 3 reactions and 3 genes.
The model file names no subsystems; reactions are grouped by the subsystem or pathway that their identifiers have in BiGG, VMH, KEGG or MetaCyc, so a group may be only a fragment of its pathway.

- L-Glutamate <-> D-Glutamate in the cytosol. glutamate racemase (EC 5.1.1.3), encoded by 1598_._312_._peg_._2279 or 1598_._312_._peg_._1720.
- ATP + D-Glutamate + UDP-N-acetylmuramoyl-L-alanine -> ADP + Phosphate + H+ + UDP-N-acetylmuramoyl-L-alanyl-D-glutamate in the cytosol. UDP-N-acetylmuramoyl-L-alanine:D-glutamate ligase(ADP-forming) (EC 6.3.2.9), encoded by 1598_._312_._peg_._1699.
- ATP + L-Alanine + UDP-MurNAc -> ADP + Phosphate + H+ + UDP-N-acetylmuramoyl-L-alanine in the cytosol. UDP-N-acetylmuramate:L-alanine ligase (ADP-forming) (EC 6.3.2.8), no gene assigned.